# Metabolic pathways - eko (part 10 of 10)
KEGG pathway eko01100
Organism: eko
Genes are placed on KEGG's reference pathway by orthology. The organism may not use every step.

## Further reactions
  Mannitol <=> D-Mannitol 1-phosphate. Protein N(pi)-phospho-L-histidine + Mannitol <=> Protein histidine + D-Mannitol 1-phosphate (R02704, EC 2.7.1.197). Catalysed by mannitol PTS system EIIA component: EKO11_0793; mannitol PTS system EIICBA or EIICB component: EKO11_0124, EKO11_0794.
  beta-D-Fructose 6-phosphate <=> alpha-D-Glucose 6-phosphate. alpha-D-Glucose 6-phosphate <=> beta-D-Fructose 6-phosphate (R02740, EC 5.3.1.9). Catalysed by glucose-6-phosphate isomerase: EKO11_4297.
  2-Deoxy-D-ribose 1-phosphate <=> 2-Deoxy-D-ribose 5-phosphate (R02749, EC 5.4.2.7). Catalysed by phosphopentomutase: EKO11_0365, EKO11_3931.
  2-Deoxy-D-ribose 5-phosphate <=> D-Glyceraldehyde 3-phosphate. 2-Deoxy-D-ribose 5-phosphate <=> D-Glyceraldehyde 3-phosphate + Acetaldehyde (R01066, EC 4.1.2.4). Catalysed by deoxyribose-phosphate aldolase: EKO11_3933.
  3-Oxoacyl-[acyl-carrier protein] <=> (3R)-3-Hydroxyacyl-[acyl-carrier protein]. (3R)-3-Hydroxyacyl-[acyl-carrier protein] + NADP+ <=> 3-Oxoacyl-[acyl-carrier protein] + NADPH + H+ (R02767, EC 1.1.1.100). Catalysed by 3-oxoacyl-[acyl-carrier protein] reductase: EKO11_2741.
  (3R)-3-Hydroxyacyl-[acyl-carrier protein] <=> trans-2,3-Dehydroacyl-[acyl-carrier protein]. (3R)-3-Hydroxyacyl-[acyl-carrier protein] <=> trans-2,3-Dehydroacyl-[acyl-carrier protein] + H2O (R10208, EC 4.2.1.59). Catalysed by 3-hydroxyacyl-[acyl-carrier protein] dehydratase / trans-2-decenoyl-[acyl-carrier protein] isomerase: EKO11_2876; 3-hydroxyacyl-[acyl-carrier-protein] dehydratase: EKO11_3738.
  UDP-N-acetylmuramoyl-L-alanine <=> UDP-N-acetylmuramoyl-L-alanyl-D-glutamate. ATP + UDP-N-acetylmuramoyl-L-alanine + D-Glutamate <=> ADP + Orthophosphate + UDP-N-acetylmuramoyl-L-alanyl-D-glutamate (R02783, EC 6.3.2.9). Catalysed by UDP-N-acetylmuramoylalanine--D-glutamate ligase: EKO11_3826.
  UDP-N-acetylmuramoyl-L-alanyl-gamma-D-glutamyl-L-lysine <=> UDPMurNAc(oyl-L-Ala-D-gamma-Glu-L-Lys-D-Ala-D-Ala). ATP + UDP-N-acetylmuramoyl-L-alanyl-gamma-D-glutamyl-L-lysine + D-Alanyl-D-alanine <=> ADP + Orthophosphate + UDPMurNAc(oyl-L-Ala-D-gamma-Glu-L-Lys-D-Ala-D-Ala) (R04573, EC 6.3.2.10). Catalysed by UDP-N-acetylmuramoyl-tripeptide--D-alanyl-D-alanine ligase: EKO11_3828.
  UDPMurNAc(oyl-L-Ala-D-gamma-Glu-L-Lys-D-Ala-D-Ala) <=> MurAc(oyl-L-Ala-D-gamma-Glu-L-Lys-D-Ala-D-Ala)-diphospho-undecaprenol. UDPMurNAc(oyl-L-Ala-D-gamma-Glu-L-Lys-D-Ala-D-Ala) + di-trans,poly-cis-Undecaprenyl phosphate <=> UMP + MurAc(oyl-L-Ala-D-gamma-Glu-L-Lys-D-Ala-D-Ala)-diphospho-undecaprenol (R05629, EC 2.7.8.13). Catalysed by phospho-N-acetylmuramoyl-pentapeptide-transferase: EKO11_3827.
  MurAc(oyl-L-Ala-D-gamma-Glu-L-Lys-D-Ala-D-Ala)-diphospho-undecaprenol <=> Undecaprenyl-diphospho-N-acetylmuramoyl-(N-acetylglucosamine)-L-alanyl-gamma-D-glutamyl-L-lysyl-D-alanyl-D-alanine. MurAc(oyl-L-Ala-D-gamma-Glu-L-Lys-D-Ala-D-Ala)-diphospho-undecaprenol + UDP-N-acetyl-alpha-D-glucosamine <=> Undecaprenyl-diphospho-N-acetylmuramoyl-(N-acetylglucosamine)-L-alanyl-gamma-D-glutamyl-L-lysyl-D-alanyl-D-alanine + UDP (R05662, EC 2.4.1.227). Catalysed by UDP-N-acetylglucosamine--N-acetylmuramyl-(pentapeptide) pyrophosphoryl-undecaprenol N-acetylglucosamine transferase: EKO11_3824.
  XTP <=> Xanthosine 5'-phosphate. XTP + H2O <=> Xanthosine 5'-phosphate + Diphosphate (R02720, EC 3.6.1.66). Catalysed by XTP/dITP diphosphohydrolase: EKO11_0774.
  Pantetheine <=> Pantetheine 4'-phosphate. ATP + Pantetheine <=> ADP + Pantetheine 4'-phosphate (R02971, EC 2.7.1.33). Catalysed by type I pantothenate kinase: EKO11_4342.
  UDP-N-acetylmuramoyl-L-alanine <=> UDP-N-acetylmuramate. ATP + UDP-N-acetylmuramate + L-Alanine <=> ADP + Orthophosphate + UDP-N-acetylmuramoyl-L-alanine (R03193, EC 6.3.2.8). Catalysed by UDP-N-acetylmuramate--alanine ligase: EKO11_3823.
  O-Acetyl-L-homoserine <=> L-Cystathionine. O-Acetyl-L-homoserine + L-Cysteine <=> L-Cystathionine + Acetate (R03217, EC 2.5.1.48). Catalysed by cystathionine gamma-synthase: EKO11_4372.
  3-Hydroxyphenylacetate <=> 3,4-Dihydroxyphenylacetate. 3-Hydroxyphenylacetate + Oxygen + NADH + H+ <=> 3,4-Dihydroxyphenylacetate + NAD+ + H2O (R03299, EC 1.14.14.9). Catalysed by 4-hydroxyphenylacetate 3-monooxygenase: EKO11_3968; flavin reductase (NADH): EKO11_3969.
  Pseudouridine <=> Pseudouridine 5'-phosphate. ATP + Pseudouridine <=> ADP + Pseudouridine 5'-phosphate (R03315, EC 2.7.1.83). Catalysed by pseudouridine kinase: EKO11_1588.
  (R)-3-(4-Hydroxyphenyl)lactate <=> 3-(4-Hydroxyphenyl)pyruvate. (R)-3-(4-Hydroxyphenyl)lactate + NAD+ <=> 3-(4-Hydroxyphenyl)pyruvate + NADH + H+ (R03337, EC 1.1.1.237). Catalysed by hydroxycarboxylate dehydrogenase B: EKO11_3085.
  (R)-3-(4-Hydroxyphenyl)lactate <=> 3-(4-Hydroxyphenyl)pyruvate. (R)-3-(4-Hydroxyphenyl)lactate + NADP+ <=> 3-(4-Hydroxyphenyl)pyruvate + NADPH + H+ (R03339, EC 1.1.1.237). Catalysed by hydroxycarboxylate dehydrogenase B: EKO11_3085.
  3-(2,3-Dihydroxyphenyl)propanoate <=> 2-Hydroxy-6-oxonona-2,4-diene-1,9-dioate. 3-(2,3-Dihydroxyphenyl)propanoate + Oxygen <=> 2-Hydroxy-6-oxonona-2,4-diene-1,9-dioate (R04376, EC 1.13.11.16). Catalysed by 2,3-dihydroxyphenylpropionate 1,2-dioxygenase: EKO11_3494.
  2',3'-Cyclic AMP <=> 3'-AMP. 2',3'-Cyclic AMP + H2O <=> 3'-AMP (R03537, EC 3.1.4.16). Catalysed by 2',3'-cyclic-nucleotide 2'-phosphodiesterase / 3'-nucleotidase: EKO11_4095.
  3'-AMP <=> Adenosine. 3'-AMP + H2O <=> Adenosine + Orthophosphate (R01562, EC 3.1.3.6). Catalysed by 2',3'-cyclic-nucleotide 2'-phosphodiesterase / 3'-nucleotidase: EKO11_4095; 5'/3'-nucleotidase: EKO11_1025.
  2',3'-Cyclic UMP <=> 3'-UMP. 2',3'-Cyclic UMP + H2O <=> 3'-UMP (R03538, EC 3.1.4.16). Catalysed by 2',3'-cyclic-nucleotide 2'-phosphodiesterase / 3'-nucleotidase: EKO11_4095.
  3'-UMP <=> Uridine. 3'-UMP + H2O <=> Uridine + Orthophosphate (R01877, EC 3.1.3.6). Catalysed by 2',3'-cyclic-nucleotide 2'-phosphodiesterase / 3'-nucleotidase: EKO11_4095; 5'/3'-nucleotidase: EKO11_1025.
  Cyanate <=> Carbamate. Cyanate + H+ + HCO3- <=> CO2 + Carbamate (R03546, EC 4.2.1.104). Catalysed by cyanate lyase: EKO11_3502.
  Carbamate <=> Carbamoyl phosphate. ATP + Carbamate <=> ADP + Carbamoyl phosphate (R01395, EC 2.7.2.2, 6.3.5.5). Catalysed by carbamate kinase: EKO11_0857, EKO11_3326, EKO11_3522; carbamoyl-phosphate synthase large subunit: EKO11_3880; carbamoyl-phosphate synthase small subunit: EKO11_3881.
  D-Allose <=> D-Allose 6-phosphate. ATP + D-Allose <=> ADP + D-Allose 6-phosphate (R03576, EC 2.7.1.55). Catalysed by allose kinase: EKO11_4234.
  D-Allose 6-phosphate <=> D-Allulose 6-phosphate (R09030, EC 5.3.1.6). Catalysed by ribose 5-phosphate isomerase B: EKO11_4228.
  D-Allulose 6-phosphate <=> D-Fructose 6-phosphate (R09031, EC 5.1.3.-). Catalysed by D-allulose-6-phosphate 3-epimerase: EKO11_4233.
  L-Selenocysteine <=> L-Alanine + Hydrogen selenide. L-Selenocysteine + Reduced acceptor <=> Hydrogen selenide + L-Alanine + Acceptor (R03599, EC 4.4.1.16). Catalysed by cysteine desulfurase / selenocysteine lyase: EKO11_2095.
  Hydrogen selenide <=> Selenophosphoric acid. ATP + Hydrogen selenide + H2O <=> AMP + Selenophosphoric acid + Orthophosphate (R03595, EC 2.7.9.3). Catalysed by selenide, water dikinase: EKO11_2011.
  Selenophosphoric acid <=> L-Selenocysteinyl-tRNA(Sec). L-Seryl-tRNA(Sec) + Selenophosphoric acid <=> L-Selenocysteinyl-tRNA(Sec) + Orthophosphate (R08219, EC 2.9.1.1). Catalysed by L-seryl-tRNA(Ser) seleniumtransferase: EKO11_0134.
  Linoleate <=> Phosphatidylcholine. Phosphatidylcholine + H2O <=> 1-Acyl-sn-glycero-3-phosphocholine + Linoleate (R07064, EC 3.1.1.4). Catalysed by phospholipase A1/A2: EKO11_4536.
  Glutaminyl-tRNA <=> L-Glutamine. ATP + L-Glutamine + tRNA(Gln) <=> AMP + Diphosphate + Glutaminyl-tRNA (R03652, EC 6.1.1.18). Catalysed by glutaminyl-tRNA synthetase: EKO11_3197.
  Aminoacetone <=> Methylglyoxal. Aminoacetone + H2O + Oxygen <=> Methylglyoxal + Ammonia + Hydrogen peroxide (R02529, EC 1.4.3.21). Catalysed by primary-amine oxidase: EKO11_2427.
  Phylloquinone <=> Phylloquinol. Phylloquinone + NADH + H+ <=> Phylloquinol + NAD+ (R03816, EC 1.6.5.2). Catalysed by NAD(P)H dehydrogenase (quinone): EKO11_2826; NAD(P)H dehydrogenase (quinone): EKO11_4097.
  2',3'-Cyclic CMP <=> 3'-CMP. 2',3'-Cyclic CMP + H2O <=> 3'-CMP (R03929, EC 3.1.4.16). Catalysed by 2',3'-cyclic-nucleotide 2'-phosphodiesterase / 3'-nucleotidase: EKO11_4095.
  3'-CMP <=> Cytidine. 3'-CMP + H2O <=> Cytidine + Orthophosphate (R02370, EC 3.1.3.6). Catalysed by 2',3'-cyclic-nucleotide 2'-phosphodiesterase / 3'-nucleotidase: EKO11_4095; 5'/3'-nucleotidase: EKO11_1025.
  3-Hydroxyisovaleryl-CoA <=> 3-Methylcrotonyl-CoA. 3-Hydroxyisovaleryl-CoA <=> 3-Methylcrotonyl-CoA + H2O (R04137, EC 4.2.1.17). Catalysed by enoyl-CoA hydratase: EKO11_2420; 3-hydroxyacyl-CoA dehydrogenase / enoyl-CoA hydratase / 3-hydroxybutyryl-CoA epimerase: EKO11_1425; 3-hydroxyacyl-CoA dehydrogenase / enoyl-CoA hydratase / 3-hydroxybutyryl-CoA epimerase / enoyl-CoA isomerase: EKO11_4513.
  alpha-D-Galactosyl-(1->4)-beta-D-galactosyl-(1->4)-beta-D-glucosyl-(1<->1)-ceramide <=> Lactosylceramide. alpha-D-Galactosyl-(1->4)-beta-D-galactosyl-(1->4)-beta-D-glucosyl-(1<->1)-ceramide + H2O <=> D-Galactose + Lactosylceramide (R03618, EC 3.2.1.22). Catalysed by alpha-galactosidase: EKO11_4200.
  (2S,3S)-3-Hydroxy-2-methylbutanoyl-CoA <=> 2-Methylacetoacetyl-CoA. (2S,3S)-3-Hydroxy-2-methylbutanoyl-CoA + NAD+ <=> 2-Methylacetoacetyl-CoA + NADH + H+ (R04203, EC 1.1.1.35). Catalysed by 3-hydroxyacyl-CoA dehydrogenase / enoyl-CoA hydratase / 3-hydroxybutyryl-CoA epimerase: EKO11_1425; 3-hydroxyacyl-CoA dehydrogenase / enoyl-CoA hydratase / 3-hydroxybutyryl-CoA epimerase / enoyl-CoA isomerase: EKO11_4513.
  (2S,3S)-3-Hydroxy-2-methylbutanoyl-CoA <=> 2-Methylbut-2-enoyl-CoA. (2S,3S)-3-Hydroxy-2-methylbutanoyl-CoA <=> 2-Methylbut-2-enoyl-CoA + H2O (R04204, EC 4.2.1.17). Catalysed by enoyl-CoA hydratase: EKO11_2420; 3-hydroxyacyl-CoA dehydrogenase / enoyl-CoA hydratase / 3-hydroxybutyryl-CoA epimerase: EKO11_1425; 3-hydroxyacyl-CoA dehydrogenase / enoyl-CoA hydratase / 3-hydroxybutyryl-CoA epimerase / enoyl-CoA isomerase: EKO11_4513.
  3-(3-Hydroxyphenyl)propanoic acid <=> 3-(2,3-Dihydroxyphenyl)propanoate. 3-(3-Hydroxyphenyl)propanoic acid + Oxygen + NADH + H+ <=> 3-(2,3-Dihydroxyphenyl)propanoate + H2O + NAD+ (R06786, EC 1.14.13.127). Catalysed by 3-(3-hydroxy-phenyl)propionate hydroxylase: EKO11_3495.
  Phenylpropanoate <=> cis-3-(Carboxy-ethyl)-3,5-cyclo-hexadiene-1,2-diol. Phenylpropanoate + Oxygen + NADH + H+ <=> cis-3-(Carboxy-ethyl)-3,5-cyclo-hexadiene-1,2-diol + NAD+ (R06782, EC 1.14.12.19). Catalysed by 3-phenylpropionate/trans-cinnamate dioxygenase ferredoxin reductase component: EKO11_1191; 3-phenylpropionate/trans-cinnamate dioxygenase subunit alpha: EKO11_1195; 3-phenylpropionate/trans-cinnamate dioxygenase subunit beta: EKO11_1194; 3-phenylpropionate/trans-cinnamate dioxygenase ferredoxin component: EKO11_1193.
  cis-3-(Carboxy-ethyl)-3,5-cyclo-hexadiene-1,2-diol <=> 3-(2,3-Dihydroxyphenyl)propanoate. cis-3-(Carboxy-ethyl)-3,5-cyclo-hexadiene-1,2-diol + NAD+ <=> 3-(2,3-Dihydroxyphenyl)propanoate + NADH + H+ (R06784, EC 1.3.1.87). Catalysed by 2,3-dihydroxy-2,3-dihydrophenylpropionate dehydrogenase: EKO11_1192.
  L-Selenocysteine <=> L-Selenocystathionine. O-Phosphorylhomoserine + L-Selenocysteine <=> L-Selenocystathionine + Orthophosphate (R04944, EC 2.5.1.48). Catalysed by cystathionine gamma-synthase: EKO11_4372.
  L-Selenocystathionine <=> Selenohomocysteine. L-Selenocystathionine + H2O <=> Selenohomocysteine + Ammonia + Pyruvate (R04941, EC 4.4.1.13). Catalysed by cysteine-S-conjugate beta-lyase: EKO11_0707; cysteine-S-conjugate beta-lyase: EKO11_2154.
  Selenohomocysteine <=> L-Selenomethionine. Selenohomocysteine + 5-Methyltetrahydropteroyltri-L-glutamate <=> L-Selenomethionine + Tetrahydropteroyltri-L-glutamate (R09365, EC 2.1.1.13, 2.1.1.14). Catalysed by 5-methyltetrahydrofolate--homocysteine methyltransferase: EKO11_4306; 5-methyltetrahydropteroyltriglutamate--homocysteine methyltransferase: EKO11_4528.
  L-Selenomethionine <=> Selenomethionyl-tRNA(Met). ATP + L-Selenomethionine + tRNA(Met) <=> AMP + Diphosphate + Selenomethionyl-tRNA(Met) (R04773, EC 6.1.1.10). Catalysed by methionyl-tRNA synthetase: EKO11_1640.
  L-Selenocysteine <=> L-Selenocystathionine. O-Succinyl-L-homoserine + L-Selenocysteine <=> L-Selenocystathionine + Succinate (R04946, EC 2.5.1.48). Catalysed by cystathionine gamma-synthase: EKO11_4372.
  D-Urobilinogen <=> Bilirubin beta-diglucuronide. Bilirubin beta-diglucuronide + 2 H2O + 3 Reduced acceptor <=> D-Urobilinogen + 2 D-Glucuronate + 3 Acceptor (R04979, EC 3.2.1.31). Catalysed by beta-glucuronidase: EKO11_2159.
  2',3'-Cyclic GMP <=> Guanosine 3'-phosphate. 2',3'-Cyclic GMP + H2O <=> Guanosine 3'-phosphate (R05135, EC 3.1.4.16). Catalysed by 2',3'-cyclic-nucleotide 2'-phosphodiesterase / 3'-nucleotidase: EKO11_4095.
  Guanosine 3'-phosphate <=> Guanosine. Guanosine 3'-phosphate + H2O <=> Guanosine + Orthophosphate (R02148, EC 3.1.3.6). Catalysed by 2',3'-cyclic-nucleotide 2'-phosphodiesterase / 3'-nucleotidase: EKO11_4095; 5'/3'-nucleotidase: EKO11_1025.
  trans-3-Chloroallyl aldehyde <=> trans-3-Chloro-2-propene-1-ol. trans-3-Chloro-2-propene-1-ol + NAD+ <=> trans-3-Chloroallyl aldehyde + NADH + H+ (R05233, EC 1.1.1.1). Catalysed by S-(hydroxymethyl)glutathione dehydrogenase / alcohol dehydrogenase: EKO11_3486; acetaldehyde dehydrogenase / alcohol dehydrogenase: EKO11_2613; alcohol dehydrogenase, propanol-preferring: EKO11_2342; alcohol dehydrogenase: EKO11_0136, EKO11_2928.
  cis-3-Chloroallyl aldehyde <=> cis-3-Chloro-2-propene-1-ol. cis-3-Chloro-2-propene-1-ol + NAD+ <=> cis-3-Chloroallyl aldehyde + NADH + H+ (R05234, EC 1.1.1.1). Catalysed by S-(hydroxymethyl)glutathione dehydrogenase / alcohol dehydrogenase: EKO11_3486; acetaldehyde dehydrogenase / alcohol dehydrogenase: EKO11_2613; alcohol dehydrogenase, propanol-preferring: EKO11_2342; alcohol dehydrogenase: EKO11_0136, EKO11_2928.
  cis-2-Chloro-4-carboxymethylenebut-2-en-1,4-olide <=> 2-Chloromaleylacetate. cis-2-Chloro-4-carboxymethylenebut-2-en-1,4-olide + H2O <=> 2-Chloromaleylacetate (R05511, EC 3.1.1.45). Catalysed by carboxymethylenebutenolidase: EKO11_0714, EKO11_4527.
  D-Galactarate <=> 5-Dehydro-4-deoxy-D-glucarate. D-Galactarate <=> 5-Dehydro-4-deoxy-D-glucarate + H2O (R05608, EC 4.2.1.42). Catalysed by galactarate dehydratase: EKO11_0591.
  Reduced riboflavin <=> Riboflavin. Reduced riboflavin + NADP+ <=> Riboflavin + NADPH + H+ (R05707, EC 1.5.1.41). Catalysed by NAD(P)H-flavin reductase: EKO11_4515.
  D-Sorbitol <=> Sorbitol 6-phosphate. Protein N(pi)-phospho-L-histidine + D-Sorbitol <=> Protein histidine + Sorbitol 6-phosphate (R05820, EC 2.7.1.198). Catalysed by glucitol/sorbitol PTS system EIIA component: EKO11_1071; glucitol/sorbitol PTS system EIIB component: EKO11_1072; glucitol/sorbitol PTS system EIIC component: EKO11_1073.
  Sorbitol 6-phosphate <=> Sorbose 1-phosphate. Sorbitol 6-phosphate + NADP+ <=> Sorbose 1-phosphate + NADPH + H+ (R03234, EC 1.1.1.-). Catalysed by L-sorbose 1-phosphate reductase: EKO11_0795.
  Sorbitol 6-phosphate <=> D-Fructose 6-phosphate. Sorbitol 6-phosphate + NAD+ <=> D-Fructose 6-phosphate + NADH + H+ (R07133, EC 1.1.1.140). Catalysed by sorbitol-6-phosphate 2-dehydrogenase: EKO11_1070.
  L-Allothreonine <=> Glycine. L-Allothreonine <=> Glycine + Acetaldehyde (R06171, EC 4.1.2.48). Catalysed by threonine aldolase: EKO11_2966.
  (R,R)-Tartaric acid <=> 2-Hydroxy-3-oxosuccinate. (R,R)-Tartaric acid + NAD+ <=> 2-Hydroxy-3-oxosuccinate + NADH + H+ (R06180, EC 1.1.1.93). Catalysed by tartrate dehydrogenase/decarboxylase / D-malate dehydrogenase: EKO11_1973.
  Quinate <=> 3-Dehydroquinate. Quinate + NADP+ <=> 3-Dehydroquinate + NADPH + H+ (R06846, EC 1.1.1.282). Catalysed by quinate/shikimate dehydrogenase: EKO11_2083.
  1-(1-Alkenyl)-sn-glycero-3-phosphoethanolamine <=> O-1-Alk-1-enyl-2-acyl-sn-glycero-3-phosphoethanolamine. O-1-Alk-1-enyl-2-acyl-sn-glycero-3-phosphoethanolamine + H2O <=> 1-(1-Alkenyl)-sn-glycero-3-phosphoethanolamine + Carboxylate (R07379, EC 3.1.1.4). Catalysed by phospholipase A1/A2: EKO11_4536.
  (R)-Lipoate <=> Lipoyl-AMP. ATP + (R)-Lipoate <=> Diphosphate + Lipoyl-AMP (R07770, EC 6.3.1.20). Catalysed by lipoate---protein ligase: EKO11_3928.
  4-Fluoromuconolactone <=> 2-Maleylacetate. 4-Fluoromuconolactone + H2O <=> 2-Maleylacetate + Hydrofluoric acid (R08121, EC 3.1.1.45). Catalysed by carboxymethylenebutenolidase: EKO11_0714, EKO11_4527.
  N-Acetyl-D-galactosamine <=> N-Acetyl-D-galactosamine 6-phosphate. N-Acetyl-D-galactosamine + Protein N(pi)-phospho-L-histidine <=> N-Acetyl-D-galactosamine 6-phosphate + Protein histidine (R08366, EC 2.7.1.-). Catalysed by N-acetylgalactosamine PTS system EIIA component: EKO11_0583; N-acetylgalactosamine PTS system EIIB component: EKO11_0586; N-acetylgalactosamine PTS system EIIC component: EKO11_0585; N-acetylgalactosamine PTS system EIID component: EKO11_0584.
  N-Acetyl-D-galactosamine 6-phosphate <=> D-Galactosamine 6-phosphate. N-Acetyl-D-galactosamine 6-phosphate + H2O <=> D-Galactosamine 6-phosphate + Acetate (R05168, EC 3.5.1.-). Catalysed by N-acetylgalactosamine-6-phosphate deacetylase: EKO11_0582.
  D-Galactosamine <=> D-Galactosamine 6-phosphate. D-Galactosamine + Protein N(pi)-phospho-L-histidine <=> D-Galactosamine 6-phosphate + Protein histidine (R08367, EC 2.7.1.-). Catalysed by N-acetylgalactosamine PTS system EIIA component: EKO11_0583; galactosamine PTS system EIIB component: EKO11_0579; galactosamine PTS system EIIC component: EKO11_0578; galactosamine PTS system EIID component: EKO11_0577.
  FADH2 <=> FAD. FADH2 + NAD+ <=> FAD + NADH + H+ (R09748, EC 1.5.1.36). Catalysed by flavin reductase (NADH): EKO11_3969.
  Reduced riboflavin <=> Riboflavin. Reduced riboflavin + NAD+ <=> Riboflavin + NADH + H+ (R09750, EC 1.5.1.36, 1.5.1.41). Catalysed by flavin reductase (NADH): EKO11_3969; NAD(P)H-flavin reductase: EKO11_4515.
  Linamarin <=> Acetone cyanohydrin. Linamarin + H2O <=> Acetone cyanohydrin + beta-D-Glucose (R10040, EC 3.2.1.21). Catalysed by beta-glucosidase: EKO11_1622.
  Biotin sulfoxide <=> Biotin. Biotin sulfoxide + NADPH + H+ <=> Biotin + NADP+ + H2O (R10127, EC 1.-.-.-). Catalysed by biotin/methionine sulfoxide reductase: EKO11_0177.
  Propane-1,2-diol <=> Hydroxyacetone. Propane-1,2-diol + NAD+ <=> Hydroxyacetone + NADH + H+ (R10717, EC 1.1.1.6). Catalysed by glycerol dehydrogenase: EKO11_4366.
  L-Allothreonine <=> L-2-Amino-3-oxobutanoic acid. L-Allothreonine + NADP+ <=> L-2-Amino-3-oxobutanoic acid + NADPH + H+ (R10851, EC 1.1.1.381). Catalysed by 3-hydroxy acid dehydrogenase / malonic semialdehyde reductase: EKO11_2270.
  (S)-2-Aminobutanoate <=> 2-Oxobutanoate. (S)-2-Aminobutanoate + 2-Oxoglutarate <=> 2-Oxobutanoate + L-Glutamate (R10991, EC 2.6.1.42). Catalysed by branched-chain amino acid aminotransferase: EKO11_4586.
  (S)-2-Aminobutanoate <=> gamma-L-Glutamyl-L-2-aminobutyrate. ATP + L-Glutamate + (S)-2-Aminobutanoate <=> ADP + Orthophosphate + gamma-L-Glutamyl-L-2-aminobutyrate (R10993, EC 6.3.2.2). Catalysed by glutamate---cysteine ligase: EKO11_1082.
  gamma-L-Glutamyl-L-2-aminobutyrate <=> Ophthalmate. ATP + gamma-L-Glutamyl-L-2-aminobutyrate + Glycine <=> ADP + Orthophosphate + Ophthalmate (R10994, EC 6.3.2.3). Catalysed by glutathione synthase: EKO11_0781.
  (R)-Lipoate <=> Enzyme N6-(lipoyl)lysine. ATP + (R)-Lipoate + [Lipoyl-carrier protein]-L-lysine <=> Protein N6-(lipoyl)lysine + AMP + Diphosphate (R11143, EC 6.3.1.20). Catalysed by lipoate---protein ligase: EKO11_3928.
  H. pylori KDO2-lipid IVA <=> Stearoyl-KDO2-lipid IVA. Octadecanoyl-[acyl-carrier protein] + H. pylori KDO2-lipid IVA <=> Stearoyl-KDO2-lipid IVA + Acyl-carrier protein (R12193, EC 2.3.1.-). Catalysed by Kdo2-lipid IVA lauroyltransferase/acyltransferase: EKO11_2779.
  Acyl-[acyl-carrier protein] <=> Acyl phosphate. Acyl-[acyl-carrier protein] + Orthophosphate <=> Acyl phosphate + Acyl-carrier protein (R12240, EC 2.3.1.274). Catalysed by phosphate acyltransferase: EKO11_2744.
  (R)-Lipoate <=> Lipoylprotein. ATP + (R)-Lipoate + Glycine cleavage system H <=> Lipoylprotein + AMP + Diphosphate (R12433, EC 6.3.1.20). Catalysed by lipoate---protein ligase: EKO11_3928.
  Dihydrolipoate <=> Dihydrolipoyl-AMP. ATP + Dihydrolipoate <=> Dihydrolipoyl-AMP + Diphosphate (R12434). Catalysed by lipoate---protein ligase: EKO11_3928.
  Daidzin <=> Daidzein. Daidzin + H2O <=> Daidzein + beta-D-Glucose (R13051, EC 3.2.1.21). Catalysed by beta-glucosidase: EKO11_1622.
  Acyl-[acyl-carrier protein] + Malonyl-[acyl-carrier protein] <=> 3-Oxoacyl-[acyl-carrier protein] + CO2 + Acyl-carrier protein (R02768, EC 2.3.1.179, 2.3.1.41). Catalysed by 3-oxoacyl-[acyl-carrier-protein] synthase I: EKO11_1442; 3-oxoacyl-[acyl-carrier-protein] synthase II: EKO11_2739.

## Other genes on the map
  EKO11_3145: cyd operon protein YbgT [K00424; EC 7.1.1.7]
  EKO11_4607: ATP synthase F0, A subunit [K02108]
  EKO11_4609: ATP synthase F0, B subunit [K02109]
  EKO11_4608: ATP synthase F0, C subunit [K02110]
  EKO11_4611: ATP synthase F1, alpha subunit [K02111; EC 7.1.2.2, 7.2.2.1]
  EKO11_4613: ATP synthase F1, beta subunit [K02112; EC 7.1.2.2, 7.2.2.1]
  EKO11_4610: ATP synthase F1, delta subunit [K02113]
  EKO11_4614: ATP synthase F1, epsilon subunit [K02114]
  EKO11_4612: ATP synthase F1, gamma subunit [K02115]
  EKO11_3416: cytochrome o ubiquinol oxidase, subunit III [K02299]
  EKO11_3417: cytochrome o ubiquinol oxidase subunit IV [K02300]
  EKO11_0964: RbsD or FucU transport [K02431; EC 5.1.3.29]
  EKO11_3199: glucosamine-6-phosphate isomerase [K02564; EC 3.5.99.6]
  EKO11_0100: lipopolysaccharide heptosyltransferase I [K02841; EC 2.4.99.23]
  EKO11_0101: lipopolysaccharide heptosyltransferase II [K02843; EC 2.4.99.24]
  EKO11_0092: glycosyl transferase group 1 [K02844; EC 2.4.1.-]
  EKO11_0099: O-antigen polymerase [K02847; EC 2.4.99.26]
  EKO11_0093: putative LPS biosynthesis enzyme [K02848; EC 2.7.1.235]
  EKO11_0091: lipopolysaccharide heptosyltransferase III [K02849; EC 2.4.99.25]
  EKO11_0096: lipopolysaccharide core biosynthesis protein [K02850; EC 2.7.1.-]
  EKO11_0094: Lipopolysaccharide 3-alpha-galactosyltransferase [K03275; EC 2.4.1.-]
  EKO11_0095: Lipopolysaccharide glucosyltransferase I [K03276; EC 2.4.1.-]
  EKO11_2834: trimethylamine-N-oxide reductase c-type cytochrome TorC [K03532]
  EKO11_2832: chaperone protein TorD [K03533]
  EKO11_3830: Peptidoglycan glycosyltransferase [K03587; EC 3.4.16.4]
  EKO11_0510: monofunctional biosynthetic peptidoglycan transglycosylase [K03814; EC 2.4.99.28]
  EKO11_2725: FAD-dependent pyridine nucleotide-disulfide oxidoreductase [K03885; EC 1.6.5.9]
  EKO11_3767: penicillin-binding protein 1B [K05365; EC 2.4.99.28, 3.4.16.4]
  EKO11_0349: penicillin-binding protein, 1A family [K05366; EC 2.4.99.28, 3.4.16.4]
  EKO11_1214: penicillin-binding protein 1C [K05367; EC 2.4.99.28]
  EKO11_3231: penicillin-binding protein 2 [K05515; EC 3.4.16.4]
  EKO11_1784: Serine-type D-Ala-D-Ala carboxypeptidase [K07258; EC 3.4.16.4]
  EKO11_3046: Beta-lactamase [K07258; EC 3.4.16.4]
  EKO11_3234: Beta-lactamase [K07258; EC 3.4.16.4]
  EKO11_0536: D-alanyl-D-alanine carboxypeptidase/D-alanyl-D-alanine-endopeptidase [K07259; EC 3.4.16.4, 3.4.21.-]
  EKO11_1895: NapC/NirT cytochrome c domain protein [K07821]
  EKO11_4484: glycoside hydrolase family 31 [K15922; EC 3.2.1.199]
  EKO11_1299: beta-lactamase [K21469; EC 3.4.16.4]
  EKO11_2851: membrane bound YbgT family protein [K22501; EC 7.1.1.7]
  EKO11_0560: Sterol-binding domain protein [K24843]

## Modules complete in this genome
  Valine/isoleucine biosynthesis, pyruvate => valine / 2-oxobutanoate => isoleucine (M00019)
  Serine biosynthesis, glycerate-3P => serine (M00020)
  Cysteine biosynthesis, serine => cysteine (M00021)
  Shikimate pathway, phosphoenolpyruvate + erythrose-4P => chorismate (M00022)
  Tryptophan biosynthesis, chorismate => tryptophan (M00023)
  Phenylalanine biosynthesis, chorismate => phenylpyruvate => phenylalanine (M00024)
  Tyrosine biosynthesis, chorismate => HPP => tyrosine (M00025)
  GABA (gamma-Aminobutyrate) shunt (M00027)
  Tetrahydrofolate biosynthesis, GTP => THF (M00126)
  Fumarate reductase, prokaryotes (M00150)
  C10-C20 isoprenoid biosynthesis, bacteria (M00364)
  Histidine biosynthesis, PRPP => histidine (M00026)
  Ornithine biosynthesis, glutamate => ornithine (M00028)
  Thiamine biosynthesis, prokaryotes, AIR (+ DXP/tyrosine) => TMP/TPP (M00127)
  De novo purine biosynthesis, PRPP + glutamine => IMP (M00048)
  Adenine ribonucleotide biosynthesis, IMP => ADP,ATP (M00049)
  Guanine ribonucleotide biosynthesis, IMP => GDP,GTP (M00050)
  De novo pyrimidine biosynthesis, glutamine (+ PRPP) => UMP (M00051)
  Pyrimidine ribonucleotide biosynthesis, UMP => UDP/UTP,CDP/CTP (M00052)
  Deoxyribonucleotide biosynthesis, ADP/GDP/CDP/UDP => dATP/dGTP/dCTP/dUTP (M00053)
  beta-Oxidation, acyl-CoA synthesis (M00086)
  Polyamine biosynthesis, arginine => agmatine => putrescine => spermidine (M00133)
  GABA biosynthesis, prokaryotes, putrescine => GABA (M00136)
  KDO2-lipid A biosynthesis, Raetz pathway, LpxL-LpxM type (M00060)
  Glucuronate degradation, glucuronate => pyruvate + glyceraldehyde-3P (M00061)
  CMP-KDO biosynthesis, ribulose-5P => CMP-KDO (M00063)
  ADP-LDmanHep biosynthesis, sedoheptulose-7P => ADP-LDmanHep (M00064)
  Cytochrome bd ubiquinol oxidase (M00153)
  NADH:quinone oxidoreductase, prokaryotes (M00144)
  Succinate dehydrogenase, prokaryotes (M00149)
  Citrate cycle, first carbon oxidation, oxaloacetate => 2-oxoglutarate (M00010)
  Citrate cycle, second carbon oxidation, 2-oxoglutarate => oxaloacetate (M00011)
  Glyoxylate cycle (M00012)
  Glycolysis, core module involving three-carbon compounds (M00002)
  Gluconeogenesis, oxaloacetate => fructose-6P (M00003)
  Pentose phosphate pathway (Pentose phosphate cycle) (M00004)
  PRPP biosynthesis, ribose-5P => PRPP (M00005)
  Pentose phosphate pathway, oxidative phase, glucose-6P => ribulose-5P (M00006)
  Glycolysis (Embden-Meyerhof pathway), glucose => pyruvate (M00001)
  NAD biosynthesis, aspartate => quinolinate => NAD (M00115)
  Menaquinone biosynthesis, chorismate (+ polyprenyl-PP) => menaquinol (M00116)
  Ubiquinone biosynthesis, prokaryotes, chorismate (+ polyprenyl-PP) => ubiquinol (M00117)
  Glutathione biosynthesis, glutamate => glutathione (M00118)
  Pantothenate biosynthesis, valine/L-aspartate => pantothenate (M00119)
  Pentose phosphate pathway, non-oxidative phase, fructose-6P => ribose-5P (M00007)
  Entner-Doudoroff pathway, glucose-6P => glyceraldehyde-3P + pyruvate (M00008)
  Citrate cycle (TCA cycle, Krebs cycle) (M00009)
  Proline biosynthesis, glutamate => proline (M00015)
  Lysine biosynthesis, succinyl-DAP pathway, aspartate => lysine (M00016)
  Methionine biosynthesis, aspartate => homoserine => methionine (M00017)
  Threonine biosynthesis, aspartate => homoserine => threonine (M00018)
  Heme biosynthesis, plants and bacteria, glutamate => heme (M00121)
  Biotin biosynthesis, pimeloyl-ACP/CoA => biotin (M00123)
  Pyridoxal phosphate biosynthesis, erythrose-4P => pyridoxal-P (M00124)
  C5 isoprenoid biosynthesis, non-mevalonate pathway (M00096)
  Assimilatory sulfate reduction, sulfate => H2S (M00176)
  Homoprotocatechuate degradation, homoprotocatechuate => 2-oxohept-3-enedioate (M00533)
  Trans-cinnamate degradation, trans-cinnamate => acetyl-CoA (M00545)
  UDP-Glc biosynthesis, Glc => UDP-Glc (M00549)
  Galactonate degradation, De Ley-Doudoroff pathway, galactonate => glycerate-3P (M00552)
  Betaine biosynthesis, choline => betaine (M00555)
  Glycine cleavage system (M00621)
  Galactose degradation, Leloir pathway, galactose => alpha-D-glucose-1P (M00632)
  Und-P-alpha-L-Ara4N biosynthesis, UDP-Glc => UDP-L-Ara4FN => Und-P-alpha-L-Ara4N (M00761)
  Cytochrome o ubiquinol oxidase (M00417)
  UDP-Gal biosynthesis, Gal => UDP-Gal (M00554)
  Dissimilatory nitrate reduction, nitrate => ammonia (M00530)
  Isoleucine biosynthesis, threonine => 2-oxobutanoate => isoleucine (M00570)
  Pimeloyl-ACP biosynthesis, BioC-BioH pathway, malonyl-ACP => pimeloyl-ACP (M00572)
  Galacturonate degradation, bacteria, galacturonate => pyruvate + glyceraldehyde-3P (M00631)
  F-type ATPase, prokaryotes and chloroplasts (M00157)
  Phosphate acetyltransferase-acetate kinase pathway, acetyl-CoA => acetate (M00579)
  Leucine biosynthesis, 2-oxoisovalerate => 2-oxoisocaproate (M00432)
  Fatty acid biosynthesis, initiation (M00082)
  Fatty acid biosynthesis, elongation (M00083)
  CAM (Crassulacean acid metabolism), dark (M00168)
  Pyruvate oxidation, pyruvate => acetyl-CoA (M00307)
  beta-Oxidation (M00087)
  Phosphatidylethanolamine (PE) biosynthesis, PA => PS => PE (M00093)
  Arginine biosynthesis, ornithine => arginine (M00844)
  Siroheme biosynthesis, glutamyl-tRNA => siroheme (M00846)
  Glycogen degradation, glycogen => glucose-6P (M00855)
  Glycogen biosynthesis, glucose-1P => glycogen/starch (M00854)
  Arginine succinyltransferase pathway, arginine => glutamate (M00879)
  Lipoic acid biosynthesis, plants and bacteria, octanoyl-ACP => dihydrolipoyl-E2/H (M00881)
  Molybdenum cofactor biosynthesis, GTP => molybdenum cofactor (M00880)
  Phenylacetate degradation, phenylaxetate => acetyl-CoA/succinyl-CoA (M00878)
  Pyrimidine deoxyribonucleotide biosynthesis, UDP => dTTP (M00938)
  Pyrimidine degradation, uracil => 3-hydroxypropanoate (M00939)
  Proline degradation, proline => glutamate (M00970)
  Lysine degradation, bacteria, L-lysine => succinate (M00956)
  Guanine ribonucleotide degradation, GMP => Urate (M00959)
  UDP-GlcNAc biosynthesis, prokaryotes, Fru-6P => UDP-GlcNAc (M00909)
  Adenine ribonucleotide degradation, AMP => Urate (M00958)
  Thiamine salvage pathway, HMP/HET => TMP (M00899)
  Ubiquinone biosynthesis, O2-independent, prokaryotes, chorismate (+ polyprenyl-PP) => ubiquinol (M00989)
  UDP-MurNAc biosynthesis, Fru-6P => UDP-MurNAc (M00995)
  GDP-L-Fuc biosynthesis, GDP-Man => GDP-L-Fuc (M01016)
  PreQ1 biosynthesis, GTP => 7-Aminomethyl-7-deazaguanine (M00988)
  Sulfoquinovose degradation, sulfoglycolytic Embden-Meyerhof pathway, beta-sulfoquinovose => (S)-DHPS (M01049)
  UDP-ManNAcA biosynthesis, UDP-GlcNAc => UDP-ManNAcA (M01014)
  dTDP-D-Fuc4NAc biosynthesis, Glc-1P => dTDP-D-Fuc4NAc (M01025)
  Methylcitrate cycle (M00982)
  GDP-Man biosynthesis, Fru-6P => GDP-Man (M01000)

## Related pathways
  Glycolysis / Gluconeogenesis; Citrate cycle (TCA cycle); Pentose phosphate pathway; Pentose and glucuronate interconversions; Fructose and mannose metabolism; Galactose metabolism; Ascorbate and aldarate metabolism; Fatty acid biosynthesis; Fatty acid degradation; Secondary bile acid biosynthesis; Ubiquinone and other terpenoid-quinone biosynthesis; Oxidative phosphorylation; Arginine biosynthesis; Purine metabolism; Pyrimidine metabolism; Alanine, aspartate and glutamate metabolism; Glycine, serine and threonine metabolism; Monobactam biosynthesis; Cysteine and methionine metabolism; Valine, leucine and isoleucine degradation; Valine, leucine and isoleucine biosynthesis; Lysine biosynthesis; Lysine degradation; Arginine and proline metabolism; Carbapenem biosynthesis; Histidine metabolism; Tyrosine metabolism; Phenylalanine metabolism; Chlorocyclohexane and chlorobenzene degradation; Benzoate degradation; Fluorobenzoate degradation; Tryptophan metabolism; Phenylalanine, tyrosine and tryptophan biosynthesis; Novobiocin biosynthesis; beta-Alanine metabolism; Taurine and hypotaurine metabolism; Phosphonate and phosphinate metabolism; Selenocompound metabolism; Cyanoamino acid metabolism; D-Amino acid metabolism; Glutathione metabolism; Starch and sucrose metabolism; Other glycan degradation; Amino sugar and nucleotide sugar metabolism; Streptomycin biosynthesis; Polyketide sugar unit biosynthesis; Acarbose and validamycin biosynthesis; Lipopolysaccharide biosynthesis; O-Antigen nucleotide sugar biosynthesis; O-Antigen repeat unit biosynthesis; Exopolysaccharide biosynthesis; Peptidoglycan biosynthesis; Teichoic acid biosynthesis; Glycerolipid metabolism; Inositol phosphate metabolism; Glycerophospholipid metabolism; Ether lipid metabolism; alpha-Linolenic acid metabolism; Sphingolipid metabolism; Pyruvate metabolism; Dioxin degradation; Xylene degradation; Toluene degradation; Chloroalkane and chloroalkene degradation; Naphthalene degradation; Aminobenzoate degradation; Glyoxylate and dicarboxylate metabolism; Nitrotoluene degradation; Propanoate metabolism; Butanoate metabolism; C5-Branched dibasic acid metabolism; One carbon pool by folate; Methane metabolism; Thiamine metabolism; Riboflavin metabolism; Vitamin B6 metabolism; Nicotinate and nicotinamide metabolism; Pantothenate and CoA biosynthesis; Biotin metabolism; Lipoic acid metabolism; Folate biosynthesis; Porphyrin metabolism; Terpenoid backbone biosynthesis; Pinene, camphor and geraniol degradation; Nitrogen metabolism; Sulfur metabolism; Caprolactam degradation; Degradation of flavonoids; Biosynthesis of various plant secondary metabolites; Biosynthesis of unsaturated fatty acids; Biosynthesis of siderophore group nonribosomal peptides
